One subsystem of Gut microbiome atlas model msp_0334, a genome-scale metabolic model of Erysipelotrichaceae bacterium 5 2 54FAA / [Eubacterium] sp. 3 1 31 (metagenomic species pangenome msp_0334): 11 reactions.
The model file names no subsystems; reactions are grouped by the subsystem or pathway that their identifiers have in BiGG, VMH, KEGG or MetaCyc, so a group may be only a fragment of its pathway.

1. D-Glucitol:NAD+ 2-oxidoreductase, EC 1.1.1.14, 1.1.1.15
   NAD + Sorbitol <=> NADH + H+ + D-Fructose  (cytosol)

2. Protein-N(pai)-phosphohistidine:sugar N(pai)-phosphotransferase, EC 2.7.1.69
   H+ + D-Fructose + Protein N-pros-phosphohistidine => D-fructose-1-phosphate + Protein histidine  (cytosol)

3. ATP:D-fructose-1-phosphate 6-phosphotransferase, EC 2.7.1.56
   ATP + D-fructose-1-phosphate => ADP + D-fructose-1,6-bisphosphate  (cytosol)

4. D-Fructose 1-phosphate D-glyceraldehyde-3-phosphate-lyase, EC 4.1.2.13
   D-fructose-1-phosphate => Glycerone-phosphate + D-Glyceraldehyde  (cytosol)

5. ATP:D-glyceraldehyde 3-phosphotransferase, EC 2.7.1.28
   ATP + D-Glyceraldehyde => ADP + Glyceraldehyde3-phosphate  (cytosol)

6. ATP:D-glucose 6-phosphotransferase, EC 2.7.1.1, 2.7.1.7
   ATP + D-Mannose => ADP + D-mannose-6-phosphate  (cytosol)

7. D-Mannose 6-phosphate 1,6-phosphomutase, EC 5.4.2.8
   D-mannose-6-phosphate <=> D-Mannose1-phosphate  (cytosol)

8. D-sorbitol-6-phosphate:NAD 2-oxidoreductase, EC 1.1.1.140
   NAD + Sorbitol 6-phosphate <=> NADH + H+ + D-fructose-6-phosphate  (cytosol)

9. GDP-L-fucose:NADP+ 4-oxidoreductase (3,5-epimerizing), EC 1.1.1.271
   NADPH + H+ + GDP-4-dehydro-D-rhamnose => NADP + GDP-L-fucose  (cytosol)

10. Protein-N(pai)-phosphohistidine:sugar N(pai)-phosphotransferase, EC 2.7.1.69
   H+ + D-Mannose + Protein N-pros-phosphohistidine => D-mannose-6-phosphate + Protein histidine  (cytosol)

11. Protein-N(pai)-phosphohistidine:sugar N(pai)-phosphotransferase, EC 2.7.1.69
   H+ + L-Sorbose + Protein N-pros-phosphohistidine => L-Sorbose 1P + Protein histidine  (cytosol)

Subsystem: Fructose and mannose metabolism